A KEGG organism pathway
Organism: Burkholderia vietnamiensis LMG 10929 (Prokaryotes > Bacteria > Betaproteobacteria > Burkholderia)
Derived from the reference map by orthology, which does not show that the pathway is active here.

[Genes]
  petA (AK36_3916): ubiquinol-cytochrome c reductase, iron-sulfur subunit [K00411; EC 7.1.1.8]
  petA (AK36_397): ubiquinol-cytochrome c reductase, iron-sulfur subunit [K00411; EC 7.1.1.8]

Name of this pathway: Efferocytosis - Burkholderia vietnamiensis LMG 10929
KEGG pathway bve04148
Class: Cellular Processes > Transport and catabolism
